Cardiolipin Biosynthesis CL(18:1(11Z)/20:4(5Z,8Z,11Z,14Z)/22:5(7Z,10Z,13Z,16Z,19Z)/22:5(7Z,10Z,13Z,16Z,19Z)) (SMP0028752, PW029629)

Organism: Homo sapiens
Category: Metabolite Pathway / Metabolic

Summary:
Cardiolipin (CL) is an important component of the inner mitochondrial membrane where it constitutes about 20% of the total lipid composition. It is essential for the optimal function of numerous enzymes that are involved in mitochondrial energy metabolism. (Wikipedia) Cardiolipin biosynthesis occurs mainly in the mitochondria, but there also exists an alternative synthesis route for CDP-diacylglycerol that takes place in the endoplasmic reticulum. This second route may supplement this pathway. All membrane-localized enzymes are coloured dark green in the image. First, dihydroxyacetone phosphate (or glycerone phosphate) from glycolysis is used by the cytosolic enzyme glycerol-3-phosphate dehydrogenase [NAD(+)] to synthesize sn-glycerol 3-phosphate. Second, the mitochondrial outer membrane enzyme glycerol-3-phosphate acyltransferase esterifies an acyl-group to the sn-1 position of sn-glycerol 3-phosphate to form 1-acyl-sn-glycerol 3-phosphate (lysophosphatidic acid or LPA). Third, the enzyme 1-acyl-sn-glycerol-3-phosphate acyltransferase converts LPA into phosphatidic acid (PA or 1,2-diacyl-sn-glycerol 3-phosphate) by esterifying an acyl-group to the sn-2 position of the glycerol backbone. PA is then transferred to the inner mitochondrial membrane to continue cardiolipin synthesis. Fourth, magnesium-dependent phosphatidate cytidylyltransferase catalyzes the conversion of PA into CDP-diacylglycerol. Fifth, CDP-diacylglycerol--glycerol-3-phosphate 3-phosphatidyltransferase synthesizes phosphatidylglycerophosphate (PGP). Sixth, phosphatidylglycerophosphatase and protein-tyrosine phosphatase dephosphorylates PGP to form phosphatidylglycerol (PG). Last, cardiolipin synthase catalyzes the synthesis of cardiolipin by transferring a phosphatidyl group from a second CDP-diacylglycerol to PG. It requires a divalent metal cation cofactor.

Steps:
1. NADH + Dihydroxyacetone phosphate + Hydrogen Ion => NAD + Glycerol 3-phosphate; catalyst: Glycerol-3-phosphate dehydrogenase [NAD(+)], cytoplasmic (GPD1)
2. Glycerol 3-phosphate + cis-Vaccenoyl-CoA => Coenzyme A + LPA(18:1(11Z)/0:0); catalyst: Glycerol-3-phosphate acyltransferase 1, mitochondrial (GPAM)
3. Arachidonyl-CoA + LPA(18:1(11Z)/0:0) => Coenzyme A + PA(18:1(11Z)/20:4(5Z,8Z,11Z,14Z)); catalyst: 1-acyl-sn-glycerol-3-phosphate acyltransferase epsilon (AGPAT5)
4. Cytidine triphosphate + PA(18:1(11Z)/20:4(5Z,8Z,11Z,14Z)) => CDP-DG(18:1(11Z)/20:4(5Z,8Z,11Z,14Z)) + Pyrophosphate; catalyst: Phosphatidate cytidylyltransferase 2 (CDS2); EC 2.7.7.41
5. CDP-DG(18:1(11Z)/20:4(5Z,8Z,11Z,14Z)) + Glycerol 3-phosphate => Cytidine monophosphate + PGP(18:1(11Z)/20:4(5Z,8Z,11Z,14Z)); catalyst: CDP-diacylglycerol--glycerol-3-phosphate 3-phosphatidyltransferase, mitochondrial (PGS1); EC 2.7.8.5
6. Water + PGP(18:1(11Z)/20:4(5Z,8Z,11Z,14Z)) => PG(18:1(11Z)/20:4(5Z,8Z,11Z,14Z)) + Phosphate; catalyst: Phosphatidylglycerophosphatase and protein-tyrosine phosphatase 1 (PTPMT1)
7. PG(18:1(11Z)/20:4(5Z,8Z,11Z,14Z)) + CDP-DG(22:5(7Z,10Z,13Z,16Z,19Z)/22:5(7Z,10Z,13Z,16Z,19Z)) => Cytidine monophosphate + CL(18:1(11Z)/20:4(5Z,8Z,11Z,14Z)/22:5(7Z,10Z,13Z,16Z,19Z)/22:5(7Z,10Z,13Z,16Z,19Z)); catalyst: Cardiolipin synthase (CRLS1)

Linked pathways:
Glycolysis via Dihydroxyacetone phosphate

Proteins:
Phosphatidate cytidylyltransferase 2 (CDS2, O95674); Cardiolipin synthase (CRLS1, Q9UJA2); CDP-diacylglycerol--glycerol-3-phosphate 3-phosphatidyltransferase, mitochondrial (PGS1, Q32NB8); Glycerol-3-phosphate acyltransferase 1, mitochondrial (GPAM, Q9HCL2); Glycerol-3-phosphate dehydrogenase [NAD(+)], cytoplasmic (GPD1, P21695); Phosphatidylglycerophosphatase and protein-tyrosine phosphatase 1 (PTPMT1, Q8WUK0); 1-acyl-sn-glycerol-3-phosphate acyltransferase epsilon (AGPAT5, Q9NUQ2)

Metabolites:
Arachidonyl-CoA; CDP-DG(18:1(11Z)/20:4(5Z,8Z,11Z,14Z)); CDP-DG(22:5(7Z,10Z,13Z,16Z,19Z)/22:5(7Z,10Z,13Z,16Z,19Z)); CL(18:1(11Z)/20:4(5Z,8Z,11Z,14Z)/22:5(7Z,10Z,13Z,16Z,19Z)/22:5(7Z,10Z,13Z,16Z,19Z)); Coenzyme A; Cytidine monophosphate; Cytidine triphosphate; Dihydroxyacetone phosphate; Glycerol 3-phosphate; Hydrogen Ion; LPA(18:1(11Z)/0:0); NAD; NADH; PA(18:1(11Z)/20:4(5Z,8Z,11Z,14Z)); PG(18:1(11Z)/20:4(5Z,8Z,11Z,14Z)); PGP(18:1(11Z)/20:4(5Z,8Z,11Z,14Z)); Phosphate; Pyrophosphate; Water; cis-Vaccenoyl-CoA

References:
PMID 16678169, PMID 21173190, PMID 22409430, PMID 18238778, PMID 16460752, PMID 24549054, PMID 7772607, PMID 14702039, PMID 17974005